One subsystem of Fusobacterium nucleatum subsp nucleatum ATCC 25586 (Bhagyasri20/ScRNA_seq), a genome-scale metabolic model of Fusobacterium nucleatum: 4 reactions and 2 genes.
The model file names no subsystems; reactions are grouped by the subsystem or pathway that their identifiers have in BiGG, VMH, KEGG or MetaCyc, so a group may be only a fragment of its pathway.

1. 2-oxoisovalerate dehydrogenase (acylating; 4-methyl-2-oxopentaoate), EC 1.2.1, 1.2.1.25
   4-methyl-2-oxopentanoate + CoA + NAD+ ⇌ CO2 + Isovaleryl-CoA + NADH  (cytosol)
   Rhea 25177, 25178; KEGG R01651; MetaNetX MNXR188585

2. 2-oxoisovalerate dehydrogenase (acylating; 3-methyl-2-oxopentanoate), EC 1.2.1, 1.2.1.25
   3-methyl-2-oxopentanoate + CoA + NAD+ → (R)2-methylbutyrylCoA + CO2 + NADH  (cytosol)
   Rhea 30907, 30908; KEGG R03171; MetaNetX MNXR198502

3. 3-hydroxyacyl-CoA dehydrogenase (2-Methylacetoacetyl-CoA), EC 1.1.1.178, 1.1.1.35
   (2S,3S)-3-hydroxy-2-methylbutanoyl-CoA(4-) + NAD+ ⇌ 2-methylacetoacetyl-CoA(4-) + H+ + NADH  (cytosol)
   Genes: 68766.4.peg.1123
   Rhea 13281, 13282; KEGG R04203; MetaNetX MNXR188214

4. 2-Methylacetyl-CoA thiolase, EC 2.3.1.16, 2.3.1.9
   2-methylacetoacetyl-CoA(4-) + CoA → Acetyl-CoA + Propionyl-CoA  (cytosol)
   Genes: 68766.4.peg.685
   Rhea 30719, 30720; KEGG R00927; MetaNetX MNXR190496

Subsystem: Valine, leucine and isoleucine degradation